Path2Models BMID000000141119: Pentose and glucuronate interconversions
Organism: Geobacillus sp. (strain Y412MC52)
11 reactions and 21 genes.
The model assigns no subsystems; reactions are grouped by the KEGG pathway of their KEGG reaction, so a group may be only a fragment of its pathway. Arrows are two-way because the pipeline did not curate directions.

1. D-Ribulose-5-phosphate 3-epimerase, EC 5.1.3.1
   D-xylulose 5-phosphate(2-) <=> D-ribulose 5-phosphate(2-)  (intracellular)
   Genes: GYMC52_1082 or MetaCyc_GH52_1157_MONOMER

2. ATP:D-ribulose 5-phosphotransferase, EC 2.7.1.16, 2.7.1.47
   H(+) + D-ribulose 5-phosphate(2-) + ADP <=> ATP + D-Ribulose  (intracellular)
   Genes: GYMC52_1865

3. L-Arabinose aldose-ketose-isomerase, EC 5.3.1.4
   L-arabinopyranose <=> L-Ribulose  (intracellular)
   Genes: GYMC52_1864

4. ATP:L-ribulose 5-phosphotransferase, EC 2.7.1.16
   H(+) + ADP + L-ribulose 5-phosphate(2-) <=> L-Ribulose + ATP  (intracellular)
   Genes: GYMC52_1865

5. L-ribulose-5-phosphate 4-epimerase, EC 5.1.3.4
   D-xylulose 5-phosphate(2-) <=> L-ribulose 5-phosphate(2-)  (intracellular)
   Genes: GYMC52_1866 or MetaCyc_GH52_1955_MONOMER

6. ATP:D-xylulose 5-phosphotransferase, EC 2.7.1.17
   H(+) + D-xylulose 5-phosphate(2-) + ADP <=> ATP + D-Xylulose  (intracellular)
   Genes: GYMC52_1817

7. D-xylose aldose-ketose-isomerase, EC 5.3.1.5
   D-xylose <=> D-Xylulose  (intracellular)
   Genes: GYMC52_1818

8. UTP:alpha-D-glucose-1-phosphate uridylyltransferase, EC 2.7.7.9
   H(+) + diphosphate(3-) + UDP-D-glucose(2-) <=> H(+) + UTP (3-) + alpha-D-glucose 1-phosphate(2-)  (intracellular)
   Genes: GYMC52_3391 or MetaCyc_GH52_3506_MONOMER or MetaCyc_GH52_3525_MONOMER

9. UDP-glucose:NAD+ 6-oxidoreductase, EC 1.1.1.22
   H2O + UDP-D-glucose(2-) + 2 NAD(+) <=> 3 H(+) + 2 NADH(2-) + UDP-alpha-D-glucuronate(3-)  (intracellular)
   Genes: GYMC52_0766 or GYMC52_3375 or MetaCyc_GH52_840_MONOMER or MetaCyc_GH52_3402_MONOMER or MetaCyc_GH52_3490_MONOMER

10. D-mannonate hydro-lyase, EC 4.2.1.8
   H2O + 2-dehydro-3-deoxy-D-gluconate <=> D-mannonate  (intracellular)
   Genes: GYMC52_1829 or MetaCyc_GH52_1918_MONOMER

11. 2,5-dioxopentanoate:NADP+ 5-oxidoreductase, EC 1.2.1.-, 1.2.1.26, 1.2.1.3
   H2O + NADP(+) + 2,5-dioxopentanoate <=> 2 H(+) + 2-oxoglutarate + NADPH  (intracellular)
   Genes: GYMC52_0375 or GYMC52_1435 or GYMC52_3326